One subsystem of BiGGr 562_60615, a genome-scale metabolic model of Escherichia coli (genome 562.60615): 26 reactions and 21 genes.
The model file names no subsystems; reactions are grouped by the subsystem or pathway that their identifiers have in BiGG, VMH, KEGG or MetaCyc, so a group may be only a fragment of its pathway.

- (S)-dihydroorotate + water <=> N-carbamoyl-L-aspartate(2-) + hydron in the cytosol. dihydroorotase (EC 3.5.2.3), encoded by EPLELBPG_00811.
- hydron + orotidine 5'-phosphate(3-) => carbon dioxide + uridine 5'-monophosphate(2-) in the cytosol. orotidine-5'-phosphate decarboxylase (EC 4.1.1.23), encoded by EPLELBPG_00613.
- guanosine 5'-monophosphate(2-) + 2 hydron + NADPH(4-) => IMP(2-) + NADP(3-) + ammonium in the cytosol. GMP reductase (EC 1.7.1.7), encoded by EPLELBPG_01851.
- water + IMP(2-) <=> 5-formamido-1-(5-phospho-D-ribosyl)imidazole-4-carboxamide(2-) in the cytosol. IMP cyclohydrolase (EC 2.1.2.3, 3.5.4.10), encoded by EPLELBPG_02431.
- (6R)-10-formyltetrahydrofolate(2-) + 5-amino-1-(5-phospho-D-ribosyl)imidazole-4-carboxamide(2-) <=> 5-formamido-1-(5-phospho-D-ribosyl)imidazole-4-carboxamide(2-) + (6S)-5,6,7,8-tetrahydrofolate(2-) in the cytosol. phosphoribosylaminoimidazolecarboxamide formyltransferase (EC 2.1.2.3), encoded by EPLELBPG_02431.
- (6R)-10-formyltetrahydrofolate(2-) + N(1)-(5-phospho-beta-D-ribosyl)glycinamide(1-) <=> N(2)-formyl-N(1)-(5-phospho-beta-D-ribosyl)glycinamide(2-) + hydron + (6S)-5,6,7,8-tetrahydrofolate(2-) in the cytosol. phosphoribosylglycinamide formyltransferase (EC 2.1.2.2), encoded by EPLELBPG_04100.
- ATP(4-) + N(2)-formyl-N(1)-(5-phospho-beta-D-ribosyl)glycinamide(2-) + L-glutamine + water => ADP(3-) + 2-formamido-N(1)-(5-O-phosphonato-beta-D-ribosyl)acetamidine + L-glutamate(1-) + hydron + hydrogenphosphate in the cytosol. phosphoribosylformylglycinamidine synthase (EC 6.3.5.3), encoded by EPLELBPG_04041.
- ATP(4-) + glycine + 5-phospho-beta-D-ribosylaminium(1-) <=> ADP(3-) + N(1)-(5-phospho-beta-D-ribosyl)glycinamide(1-) + hydron + hydrogenphosphate in the cytosol. phosphoribosylglycinamide synthase (EC 6.3.4.13), encoded by EPLELBPG_02432.
- ATP(4-) + formate + N(1)-(5-phospho-beta-D-ribosyl)glycinamide(1-) => ADP(3-) + N(2)-formyl-N(1)-(5-phospho-beta-D-ribosyl)glycinamide(2-) + hydron + hydrogenphosphate in the cytosol. GAR transformylase-T (EC 2.1.2, 2.1.2.-), encoded by EPLELBPG_00048.
- water + IMP(2-) + NAD(1-) => hydron + NADH(2-) + 5'-xanthylate(2-) in the cytosol. IMP dehydrogenase (EC 1.1.1.205), encoded by EPLELBPG_04091.
- ATP(4-) + L-glutamine + water + 5'-xanthylate(2-) => adenosine 5'-monophosphate(2-) + L-glutamate(1-) + guanosine 5'-monophosphate(2-) + 2 hydron + diphosphate(3-) in the cytosol. GMP synthase (EC 6.3.5.2), encoded by EPLELBPG_04092.
- N(6)-(1,2-dicarboxylatoethyl)-AMP(4-) <=> adenosine 5'-monophosphate(2-) + fumarate(2-) in the cytosol. adenylsuccinate lyase (EC 4.3.2.2), encoded by EPLELBPG_00743.
- SAICAR(4-) <=> 5-amino-1-(5-phospho-D-ribosyl)imidazole-4-carboxamide(2-) + fumarate(2-) in the cytosol. adenylosuccinate lyase (EC 4.3.2.2), encoded by EPLELBPG_00743.
- (S)-dihydroorotate + fumarate(2-) => orotate + succinate(2-) in the cytosol. Fumarate dependent DHORD (EC 1.3.98.1), no gene assigned.
- orotidine 5'-phosphate(3-) + diphosphate(3-) <=> orotate + 5-O-phosphonato-alpha-D-ribofuranosyl diphosphate(5-) in the cytosol. orotate phosphoribosyltransferase (EC 2.4.2.10), encoded by EPLELBPG_02815.
- L-glutamine + water + 5-O-phosphonato-alpha-D-ribofuranosyl diphosphate(5-) => L-glutamate(1-) + diphosphate(3-) + 5-phospho-beta-D-ribosylaminium(1-) in the cytosol. glutamine phosphoribosyldiphosphate amidotransferase (EC 2.4.2.14), encoded by EPLELBPG_04269.
- ATP(4-) + ammonium + 5'-xanthylate(2-) => adenosine 5'-monophosphate(2-) + guanosine 5'-monophosphate(2-) + 2 hydron + diphosphate(3-) in the cytosol. GMP synthase (EC 6.3.5.2), encoded by EPLELBPG_04092.
- L-aspartate(1-) + GTP(4-) + IMP(2-) => N(6)-(1,2-dicarboxylatoethyl)-AMP(4-) + GDP(3-) + 2 hydron + hydrogenphosphate in the cytosol. adenylosuccinate synthase (EC 6.3.4.4), encoded by EPLELBPG_02254.
- (S)-dihydroorotate + menaquinone-8 => menaquinol-8 + orotate in the cytosol. dihydroorotic acid (menaquinone-8), encoded by EPLELBPG_00923.
- 5-amino-1-(5-phosphonato-D-ribosyl)imidazole-4-carboxylate <=> 5-carboxylatoamino-1-(5-O-phosphonato-D-ribosyl)imidazole(3-) in the cytosol. phosphoribosylaminoimidazole carboxylase (mutase rxn) (EC 5.4.99.18), encoded by EPLELBPG_01397.
- (S)-dihydroorotate + ubiquinone-8 => orotate + ubiquinol-8 in the cytosol. dihydoorotic acid dehydrogenase (quinone8), encoded by EPLELBPG_00923.
- ATP(4-) + L-glutamine + water + UTP(4-) => ADP(3-) + CTP(4-) + L-glutamate(1-) + 2 hydron + hydrogenphosphate in the cytosol. CTP synthase (glutamine) (EC 6.3.4.2), encoded by EPLELBPG_03762.
- 5-amino-1-(5-phosphonato-D-ribosyl)imidazole-4-carboxylate + L-aspartate(1-) + ATP(4-) => SAICAR(4-) + ADP(3-) + hydron + hydrogenphosphate in the cytosol. phosphoribosylaminoimidazolesuccinocarboxamide synthase (EC 6.3.2.6), encoded by EPLELBPG_04128.
- D-ribofuranose 5-phosphate(2-) + uracil <=> water + pseudouridine 5'-phosphate(2-) in the cytosol. yUMP synthetase, encoded by EPLELBPG_04403.
- ATP(4-) + pseudouridine => ADP(3-) + hydron + pseudouridine 5'-phosphate(2-) in the cytosol. pseudouridine kinase, encoded by EPLELBPG_04402.
- N(epsilon)-(5'-guanylyl)-N(alpha)-acetyl-L-lysine methyl ester(1-) + water => guanosine 5'-monophosphate(2-) + N(alpha)-acetyl-L-lysine methyl ester(1+) in the cytosol. Purine Nucleoside Phorphoramidase, encoded by EPLELBPG_00771.

Genes: EPLELBPG_00811, EPLELBPG_00613, EPLELBPG_00923, EPLELBPG_02815, EPLELBPG_02431, EPLELBPG_04091, EPLELBPG_01397, EPLELBPG_00743, EPLELBPG_03762, EPLELBPG_02254, EPLELBPG_04092, EPLELBPG_00048, EPLELBPG_04269, EPLELBPG_01851, EPLELBPG_04100, EPLELBPG_02432, EPLELBPG_04041, EPLELBPG_04128, EPLELBPG_04403, EPLELBPG_04402, EPLELBPG_00771

Subsystem: Purine and Pyrimidine Biosynthesis